Cardiolipin Biosynthesis CL(a-13:0/i-20:0/i-18:0/i-20:0)[rac] (PW498942)

Organism: Homo sapiens
Category: Metabolic

Description
Cardiolipin (CL) is an important component of the inner mitochondrial membrane where it constitutes about 20% of the total lipid composition. It is essential for the optimal function of numerous enzymes that are involved in mitochondrial energy metabolism (Wikipedia). Cardiolipin biosynthesis occurs mainly in the mitochondria, but there also exists an alternative synthesis route for CDP-diacylglycerol that takes place in the endoplasmic reticulum. This second route may supplement this pathway. All membrane-localized enzymes are coloured dark green in the image. First, dihydroxyacetone phosphate (or glycerone phosphate) from glycolysis is used by the cytosolic enzyme glycerol-3-phosphate dehydrogenase [NAD(+)] to synthesize sn-glycerol 3-phosphate. Second, the mitochondrial outer membrane enzyme glycerol-3-phosphate acyltransferase esterifies an acyl-group to the sn-1 position of sn-glycerol 3-phosphate to form 1-acyl-sn-glycerol 3-phosphate (lysophosphatidic acid or LPA). Third, the enzyme 1-acyl-sn-glycerol-3-phosphate acyltransferase converts LPA into phosphatidic acid (PA or 1,2-diacyl-sn-glycerol 3-phosphate) by esterifying an acyl-group to the sn-2 position of the glycerol backbone. PA is then transferred to the inner mitochondrial membrane to continue cardiolipin synthesis. Fourth, magnesium-dependent phosphatidate cytidylyltransferase catalyzes the conversion of PA into CDP-diacylglycerol. Fifth, CDP-diacylglycerol--glycerol-3-phosphate 3-phosphatidyltransferase synthesizes phosphatidylglycerophosphate (PGP). Sixth, phosphatidylglycerophosphatase and protein-tyrosine phosphatase dephosphorylates PGP to form phosphatidylglycerol (PG). Last, cardiolipin synthase catalyzes the synthesis of cardiolipin by transferring a phosphatidyl group from a second CDP-diacylglycerol to PG. It requires a divalent metal cation cofactor.

Reactions among these elements
1. Dihydroxyacetone phosphate + NADH => Glycerol 3-phosphate + NAD; enzyme: Glycerol-3-phosphate dehydrogenase [NAD(+)], cytoplasmic (GPD1)
2. Anteisotridecanoyl-CoA + Glycerol 3-phosphate => Coenzyme A + LysoPA(a-13:0/0:0); enzyme: Glycerol-3-phosphate acyltransferase (GPAM)
3. LysoPA(a-13:0/0:0) + Isoeicosanoyl-CoA => PA(a-13:0/i-20:0) + Coenzyme A; enzyme: 1-Acyl-sn-glycerol-3-phosphate acyltransferase epsilon (AGPAT5)
4. Cytidine triphosphate + PA(a-13:0/i-20:0) => Pyrophosphate + CDP-DG(a-13:0/i-20:0); enzyme: Phosphatidate cytidylyltransferase 2 (CDS2)
5. CDP-DG(a-13:0/i-20:0) + Glycerol 3-phosphate => PGP(a-13:0/i-20:0) + Cytidine monophosphate; enzyme: CDP-diacylglycerol--glycerol-3-phosphate 3-phosphatidyltransferase, mitochondrial (PGS1)

Proteins
Glycerol-3-phosphate dehydrogenase [NAD(+)], cytoplasmic (GPD1, P21695); 1-Acyl-sn-glycerol-3-phosphate acyltransferase epsilon (AGPAT5, Q9NUQ2); Phosphatidate cytidylyltransferase 2 (CDS2, O95674); CDP-diacylglycerol--glycerol-3-phosphate 3-phosphatidyltransferase, mitochondrial (PGS1, Q32NB8); Phosphatidylglycerophosphatase and protein-tyrosine phosphatase 1 (PTPMT1, Q8WUK0); Cardiolipin synthase (CRLS1, Q9UJA2); Glycerol-3-phosphate acyltransferase

Genes in the diagram
GPAM

Metabolites
Anteisotridecanoyl-CoA; CDP-DG(a-13:0/i-20:0); CDP-DG(i-18:0/i-20:0); Coenzyme A; Cytidine monophosphate; Cytidine triphosphate; Dihydroxyacetone phosphate; Glycerol 3-phosphate; Hydrogen Ion; Isoeicosanoyl-CoA; LysoPA(a-13:0/0:0); NAD; NADH; PA(a-13:0/i-20:0); PG(16:0/16:0); PGP(a-13:0/i-20:0); Phosphate; Pyrophosphate; Water

References
PMID 16678169, PMID 21173190, PMID 22409430